glycine betaine degradation III in an organism or community that the file does not name
Subsystem of GCA_000012845.1 (dienerlab/2026_strain_course), a genome-scale metabolic model of an organism or community that the file does not name. It holds 4 reactions and 2 genes.

1. 2-iminopropanoate deaminase (rxn44493_c0), EC 3.5.99.10
   H2O + 2-iminiopropanoate → Pyruvate + NH3  (cytosol)

2. L-serine ammonia-lyase (rxn00165_c0), EC 4.3.1.19
   L-Serine → Pyruvate + NH3  (cytosol)
   Genes: CP000140_1_2007

3. 5,10-Methylenetetrahydrofolate:glycine hydroxymethyltransferase (rxn00692_c0), EC 2.1.2.1
   H2O + Glycine + 5-10-Methylenetetrahydrofolate ⇌ L-Serine + Tetrahydrofolate  (cytosol)
   Genes: CP000140_1_1286

4. 5,10-methylenetetrahydromethanopterin:glycine hydroxymethyltransferase (rxn15964_c0), EC 2.1.2.1
   L-Serine + H4MPT → H2O + Glycine + 5,10-Methylenetetrahydromethanopterin  (cytosol)
   Genes: CP000140_1_1286 Closed in the default model.

Genes: CP000140_1_2007, CP000140_1_1286